One subsystem of P2_B6 (Mvgnu/glyclact), a genome-scale metabolic model of an organism or community that the file does not name: 5 reactions and 4 genes.
The model file names no subsystems; reactions are grouped by the subsystem or pathway that their identifiers have in BiGG, VMH, KEGG or MetaCyc, so a group may be only a fragment of its pathway.

- L 4 Hydroxyglutamate semialdehyde + H2O + Nicotinamide adenine dinucleotide <=> L erythro 4 Hydroxyglutamate + 2 H+ + Nicotinamide adenine dinucleotide - reduced in the cytosol. 4HGLSD (EC 1.2.1.88), encoded by PPNIJLAK_01097.
- 2 Glyoxylate + H+ => 2-Hydroxy-3-oxopropanoate + CO2 in the cytosol. Glyoxalate carboligase (EC 4.1.1.47), encoded by PPNIJLAK_00398.
- ATP + (R)-Glycerate => 3-Phospho-D-glycerate + ADP + H+ in the cytosol. Glycerate kinase (EC 2.7.1.31), encoded by PPNIJLAK_03540.
- Glyoxylate + H+ + Nicotinamide adenine dinucleotide phosphate - reduced => Glycolate + Nicotinamide adenine dinucleotide phosphate in the cytosol. Glycolate dehydrogenase (NADP) (EC 1.1.1.79), encoded by PPNIJLAK_02412.
- ATP + Coenzyme A + Oxalate <=> AMP + Oxalyl-CoA + Diphosphate in the cytosol. OXACOAL (EC 6.2.1.8), no gene assigned.

Subsystem: Glyoxylate Metabolism